One subsystem of filtered-Reactions.tbl (DriesClose/Validation-PaRMMoSaHN), a genome-scale metabolic model of an organism or community that the file does not name: 3 reactions and 3 genes.

1. pyruvate ferredoxin oxidoreductase, EC 1.2.7.1, 1.2.7.2
   CO2 + H+ + Acetyl-CoA + 2 Reducedferredoxin <=> Pyruvate + CoA + 2 Oxidizedferredoxin  (cytosol)
   Genes: BPNJPA_04440

2. PDH2, EC 1.2.7.1, 1.2.7.2
   Pyruvate + 2 H+ + CoA + FMN => CO2 + Acetyl-CoA + FMNH2  (cytosol)
   Genes: BPNJPA_04440

3. 2-oxobutanoate:ferredoxin 2-oxidoreductase (CoA-propionylating), EC 1.2.7.1, 1.2.7.2
   CoA + 2-Oxobutyrate + 2 Oxidizedferredoxin => CO2 + H+ + Propionyl-CoA + 2 Reducedferredoxin  (cytosol)
   Genes: BPNJPA_01530 or BPNJPA_04975

Subsystem: pyruvate fermentation to hexanol (engineered)